One subsystem of EMBL GEMs Bifidobacterium thermophilum RBL67, a genome-scale metabolic model of Bifidobacterium thermophilum RBL67: 7 reactions and 2 genes.
The model file names no subsystems; reactions are grouped by the subsystem or pathway that their identifiers have in BiGG, VMH, KEGG or MetaCyc, so a group may be only a fragment of its pathway.

1. 4 hydroxyphenylacetate 3 monooxygenase nadh, EC 1.14.14.9
   H+ + NADH + O2 + 4-Hydroxyphenylacetate → H2O + NAD+ + 3-4-Dihydroxyphenylacetate  (cytosol)
   Genes: WP_015450087.1

2. 3 4 dihydroxyphenylacetate 2 3 dioxygenase, EC 1.13.11.15
   O2 + 3-4-Dihydroxyphenylacetate → H+ + 2-Hydroxy-5-carboxymethylmuconate-Semialdehyde  (cytosol)

3. 4 carboxy 2 hydroxymuconate 6 semialdehyde dehydrogenase, EC 1.2.1.60
   H2O + NAD+ + 2-Hydroxy-5-carboxymethylmuconate-Semialdehyde → 2 H+ + NADH + 5-Carboxymethyl-2-hydroxymuconate  (cytosol)

4. 5 carboxymethyl 2 hydroxymuconate delta isomerase, EC 5.3.3.10
   5-Carboxymethyl-2-hydroxymuconate → 5-Carboxy-2-oxohept-3-enedioate  (cytosol)

5. 5 carboxy 2 oxohept 3 enedioate decarboxylation
   H+ + 5-Carboxy-2-oxohept-3-enedioate → CO2 + 2-Hydroxyhepta-2-4-dienedioate  (cytosol)
   Genes: WP_015451115.1

6. 2hh24dd hydratase
   H2O + 2-Hydroxyhepta-2-4-dienedioate → 4-Hydroxy-2-ketopimelate  (cytosol)

7. 4h2kpi Lyase, EC 4.1.2.52
   4-Hydroxy-2-ketopimelate → Pyruvate + Succinic semialdehyde  (cytosol)

Genes: WP_015450087.1, WP_015451115.1

Subsystem: 4 hydroxyphenylacetate catabolism